One subsystem of ijo1366_netrxn_irreversible2 (dmccloskey/SBaaS), a genome-scale metabolic model of Escherichia coli str. K-12 substr. MG1655: 27 reactions and 23 genes.

- H+ + S-Adenosyl-L-methionine → CO2 + S-Adenosylmethioninamine in the cytoplasm. adenosylmethionine decarboxylase (EC 4.1.1.50), encoded by speD.
- S-Adenosylmethioninamine + Putrescine → H+ + Spermidine + 5-Methylthioadenosine in the cytoplasm. spermidine synthase (EC 2.5.1.16), encoded by speE.
- H2O + 5-Methylthioadenosine → Adenine + 5-Methylthio-D-ribose in the cytoplasm. methylthioadenosine nucleosidase (EC 3.2.2.16, 3.2.2.9), encoded by mtn.
- Spermidine + ATP + Reduced glutathione → H+ + Phosphate + Glutathionylspermidine + ADP in the cytoplasm. Glutathionylspermidine synthetase (EC 6.3.1.8, 6.3.1.9), encoded by gss.
- H2O + Glutathionylspermidine → Spermidine + Reduced glutathione in the cytoplasm. Glutathionylspermidine amidase (EC 3.5.1.-, 3.5.1.78), encoded by gss.
- L-Glutamine + Bicarbonate + 2 ATP + H2O → 2 H+ + Phosphate + L-Glutamate + Carbamoyl phosphate + 2 ADP in the cytoplasm. carbamoyl-phosphate synthase (glutamine-hydrolysing) (EC 6.3.5.5), encoded by carA and carB.
- Ornithine + Carbamoyl phosphate → H+ + Phosphate + L-Citrulline in the cytoplasm. ornithine carbamoyltransferase (EC 2.1.3.3), encoded by argI or argF.
- ATP + L-Aspartate + L-Citrulline → H+ + N(omega)-(L-Arginino)succinate + AMP + Diphosphate in the cytoplasm. argininosuccinate synthase (EC 6.3.4.5), encoded by argG.
- N(omega)-(L-Arginino)succinate → Fumarate + L-Arginine in the cytoplasm. argininosuccinate lyase (EC 4.3.2.1), encoded by argH.
- Fumarate + L-Arginine → N(omega)-(L-Arginino)succinate in the cytoplasm. ARGSL_reverse, encoded by argH.
- H+ + Phosphate + L-Citrulline → Ornithine + Carbamoyl phosphate in the cytoplasm. OCBT_reverse, encoded by argI or argF.
- H+ + Ornithine → CO2 + Putrescine in the cytoplasm. Ornithine Decarboxylase (EC 4.1.1.17), encoded by speC or speF.
- N-Acetyl-L-glutamate 5-semialdehyde + L-Glutamate → 2-Oxoglutarate + N2-Acetyl-L-ornithine in the cytoplasm. ACOTA_reverse, encoded by astC or argD.
- H2O + N2-Acetyl-L-ornithine → Acetate + Ornithine in the cytoplasm. acetylornithine deacetylase (EC 3.5.1.14, 3.5.1.16), encoded by argE.
- 2-Oxoglutarate + N2-Acetyl-L-ornithine → L-Glutamate + N-Acetyl-L-glutamate 5-semialdehyde in the cytoplasm. acetylornithine transaminase (EC 2.6.1.11), encoded by astC or argD.
- Phosphate + N-Acetyl-L-glutamate 5-semialdehyde + NADP+ → H+ + N-Acetyl-L-glutamyl 5-phosphate + NADPH in the cytoplasm. N-acetyl-g-glutamyl-phosphate reductase (EC 1.2.1.38), encoded by argC.
- H+ + N-Acetyl-L-glutamyl 5-phosphate + NADPH → N-Acetyl-L-glutamate 5-semialdehyde + NADP+ + Phosphate in the cytoplasm. AGPR_reverse, encoded by argC.
- N-Acetyl-L-glutamate 5-semialdehyde + H2O → Acetate + L-Glutamate 5-semialdehyde in the cytoplasm. N-acetylornithine deacetylase, encoded by argE.
- L-Glutamate 5-semialdehyde → 1-Pyrroline-5-carboxylate + H+ + H2O in the cytoplasm. L-glutamate 5-semialdehyde dehydratase (spontaneous), spontaneous (no gene).
- 1-Pyrroline-5-carboxylate + NAD+ + 2 H2O → H+ + L-Glutamate + NADH in the cytoplasm. 1-pyrroline-5-carboxylate dehydrogenase (EC 1.2.1.88, 1.5.1.12), encoded by putA.
- 2 H+ + 1-Pyrroline-5-carboxylate + NADPH → L-Proline + NADP+ in the cytoplasm. pyrroline-5-carboxylate reductase (EC 1.5.1.2), encoded by proC.
- FAD + L-Proline → H+ + FADH2 + 1-Pyrroline-5-carboxylate in the cytoplasm. Proline dehydrogenase (EC 1.5.-.-, 1.5.99.8), encoded by putA.
- 4-Aminobutanoate + 2-Oxoglutarate → L-Glutamate + Succinic semialdehyde in the cytoplasm. 4-aminobutyrate transaminase (EC 2.6.1.19), encoded by gabT or puuE.
- H+ + Succinic semialdehyde + NADH → gamma-hydroxybutyrate + NAD+ in the cytoplasm. gamma-hydroxybutyrate dehydrogenase (NADH) (EC 1.1.1.61), encoded by yihU.
- NAD+ + gamma-hydroxybutyrate → H+ + Succinic semialdehyde + NADH in the cytoplasm. GHBDHx_reverse, encoded by yihU.
- Succinic semialdehyde + NAD+ + H2O → 2 H+ + Succinate + NADH in the cytoplasm. succinate-semialdehyde dehydrogenase (NAD) (EC 1.2.1.16, 1.2.1.24), encoded by sad.
- Succinic semialdehyde + NADP+ + H2O → 2 H+ + Succinate + NADPH in the cytoplasm. succinate-semialdehyde dehydrogenase (NADP) (EC 1.2.1.16, 1.2.1.79), encoded by gabD or sad.

Subsystem: Arginine and Proline Metabolism